A KEGG organism pathway
Organism: Achromobacter sp. JD417 (Prokaryotes > Bacteria > Betaproteobacteria > Achromobacter)
The steps and any description are KEGG's general ones. This genome's genes are matched to them by orthology.
Only part of this genome's gene assignments is listed here.

Interactions and regulation (reference wiring, genes placed by orthology):
Key: -> activation, -| inhibition, => induced expression, =| repressed expression, --- binding, -+- dissociation, ..> indirect effect, -/- lost interaction, ... state change.
LN047_10345 [rpfF] is linked to pdeR via cis-2-Dodecenoic acid

Genes:
LN047_08480: phospholipase C, phosphocholine-specific [K01114; EC 3.1.4.3]
trpE (LN047_01865): anthranilate synthase component I [K01657; EC 4.1.3.27]
LN047_01860: aminodeoxychorismate/anthranilate synthase component II [K01658; EC 4.1.3.27]
LN047_27165: branched-chain amino acid ABC transporter ATP-binding protein/permease [K01995]
LN047_27460: branched-chain amino acid ABC transporter ATP-binding protein/permease [K01995]
LN047_03095: ABC transporter ATP-binding protein [K01996]
LN047_21640: ABC transporter ATP-binding protein [K01996]
LN047_06315: branched-chain amino acid ABC transporter permease [K01998]
LN047_06325: ABC transporter substrate-binding protein [K01999]
LN047_10840: ABC transporter substrate-binding protein [K01999]
LN047_16320: ABC transporter substrate-binding protein [K01999]
LN047_20010: ABC transporter substrate-binding protein [K01999]
LN047_20270: ABC transporter substrate-binding protein [K01999]
LN047_21620: ABC transporter substrate-binding protein [K01999]
LN047_27450: ABC transporter substrate-binding protein [K01999]
LN047_09405: ABC transporter substrate-binding protein [K02035]
LN047_24060: ABC transporter substrate-binding protein [K02035]
LN047_00115: ABC transporter permease [K02054]
LN047_00190: ABC transporter permease [K02054]
flhC (LN047_11070): flagellar transcriptional activator FlhC [K02402]
flhD (LN047_11065): flagellar transcriptional activator FlhD [K02403]
secA (LN047_03785): preprotein translocase subunit SecA [K03070; EC 7.4.2.8]
secB (LN047_26705): preprotein translocase subunit SecB [K03071]
secE (LN047_28350): preprotein translocase subunit SecE [K03073]
secG (LN047_05720): preprotein translocase subunit SecG [K03075]
secY (LN047_28100): preprotein translocase subunit SecY [K03076]
ffh (LN047_25355): signal recognition particle subunit SRP54 [K03106; EC 3.6.5.4]
ftsY (LN047_24250): fused signal recognition particle receptor [K03110]
yajC (LN047_22015): preprotein translocase subunit YajC [K03210]
yidC (LN047_28590): YidC/Oxa1 family membrane protein insertase [K03217]
hfq (LN047_09020): host factor-I protein [K03666]
trbL (LN047_15640): type IV secretion system protein TrbL [K07344]
kdpE (LN047_05395): two-component system, OmpR family, KDP operon response regulator KdpE [K07667]
ribD (LN047_03170): diaminohydroxyphosphoribosylaminopyrimidine deaminase / 5-amino-6-(5-phosphoribosylamino)uracil reductase [K11752; EC 3.5.4.26, 1.1.1.193]
LN047_10345: crotonase/enoyl-CoA hydratase family protein [K13816]
pdeR (LN047_10340): c-di-GMP phosphodiesterase Gmr [K14051; EC 3.1.4.52]
adeC (LN047_10925): AdeC/AdeK/OprM family multidrug efflux complex outer membrane factor [K18139]

This pathway is Quorum sensing - Achromobacter sp. JD417.
KEGG pathway achj02024
Class: Cellular Processes > Cellular community - prokaryotes

Quorum sensing (QS) is a regulatory system that allows bacteria to share information about cell density and adjust gene expression accordingly. All QS bacteria produce and release chemical signal molecules called autoinducers (AIs) that increase in concentration as a function of cell density. The most commonly studied AIs belong to one of the following three categories: acylated homoserine lactones, also referred to as AI-1, used by Gram-negative bacteria; peptide signals, used by Gram-positive bacteria; and AI-2, used by both Gram-negative and Gram-positive bacteria. QS can be divided into at least 4 steps: production of AIs by the bacterial cell; release of AIs, either actively or passively, into the surrounding environment; recognition of AIs by specific receptors; and leading to changes in gene regulation once they exceed a threshold concentration. The processes controlled by QS include virulence, competence, conjugation, antibiotic production, motility, sporulation, and biofilm formation.
